Propanoate metabolism in Campylobacter coli H9
Subsystem of AGORA2 Campylobacter coli H9, a genome-scale metabolic model of Campylobacter coli H9, version 2.01. It holds 12 reactions and 19 genes.

reaction | equation | compartment | EC | gene rule | PMID
2-Hydroxybutyrate:NAD+ Oxidoreductase | 2-Hydroxybutyrate + NAD+ <=> 2-Oxobutanoate + H+ + NADH | cytosol | 1.1.1.27 | WP_002844788.1 or CCO94_RS05705 | -
ATP:branched-chain-fatty-acid 1-phosphotransferase | ATP + H+ + Isobutyrate, 2-Methylpropanoate <=> 2-Methylpropanoyl phosphate + ADP | cytosol | - | FOC43_RS01210 | -
3-Oxopropanoate:NADP+ oxidoreductase (decarboxylating, CoA-acetylating) | CoA + 3-oxopropanoate + NADP+ <=> H+ + Malonyl-CoA + NADPH | cytosol | - | CCO94_RS03900 or FOC43_RS02545 | -
Malonyl CoA pyruvate carboxytransferase | Malonyl-CoA + Pyruvate <=> Acetyl-CoA + Oxaloacetate | cytosol | - | CCO94_RS05370 or FOC43_RS02125 | -
2-Methylcitrate Synthase | H2O + Oxaloacetate + Propanoyl-CoA => 2-methylcitrate(3-) + CoA + H+ | cytosol | 2.3.3.5 | CCO94_RS07715 | -
2-methylcitrate dehydratase | 2-methylcitrate(3-) => (Z)-but-2-ene-1,2,3-tricarboxylate + H2O | cytosol | 4.2.1.79 | CCO94_RS07710 or WP_002844571.1 | -
2-methylisocitrate dehydratase | (Z)-but-2-ene-1,2,3-tricarboxylate + H2O => (2S,3R)-3-hydroxybutane-1,2,3-tricarboxylate | cytosol | 4.2.1.99 | - | -
methylisocitrate lyase | (2S,3R)-3-hydroxybutane-1,2,3-tricarboxylate <=> Pyruvate + Succinate | cytosol | 4.1.3.30 | prpB or CCO94_RS07720 | -
S 2 Methyl 3 oxopropanoyl CoA pyruvate carboxyltransferase | (S)-methylmalonyl-CoA(5-) + Pyruvate <=> Oxaloacetate + Propanoyl-CoA | cytosol | - | FOC43_RS02125 or CCO94_RS05370 | -
Phosphate acetyltransferase | phosphate + Propanoyl-CoA => CoA + Propanoyl phosphate | cytosol | 2.3.1.8 | CCO94_RS05940 or WP_002789906.1 | -
Propionate kinase | ADP + Propanoyl phosphate <=> ATP + Propionate | cytosol | 2.7.2.1 | FOC43_RS04170 or CCO94_RS05945 | -
Acetate Coenzyme A Ligase (ADP-Forming) | ATP + CoA + Propionate => ADP + phosphate + Propanoyl-CoA | cytosol | 6.2.1.13 | unknown gene and (CCO94_RS05275 or CCO94_RS07725 or WP_002791442.1) | -

Genes: WP_002844788.1, CCO94_RS05705, CCO94_RS05275, CCO94_RS07725, WP_002791442.1, FOC43_RS01210, CCO94_RS05370, FOC43_RS02125, CCO94_RS07710, WP_002844571.1, prpB, CCO94_RS07720, CCO94_RS07715, CCO94_RS03900, FOC43_RS02545, FOC43_RS04170, CCO94_RS05945, CCO94_RS05940, WP_002789906.1